One subsystem of Pseudomonas_aeruginosa_PA7_SEED_model (liaochen1988/Source_code_for_Pseudomonas_Metabolomics_Paper), a genome-scale metabolic model of Pseudomonas paraeruginosa PA7: 23 reactions and 16 genes.
The model file names no subsystems; reactions are grouped by the subsystem or pathway that their identifiers have in BiGG, VMH, KEGG or MetaCyc, so a group may be only a fragment of its pathway.

reaction | equation | compartment | EC | gene rule | PMID
Dodecanoyl acyl carrier protein malonyl CoA C acyltransferasedecarboxylating oxoacyl and enoyl reducing | NADH + 2 H+ + (2E)-Dodecenoyl-[acp] -> NAD + Dodecanoyl-ACP | cytosol_0 | 1.3.1.9, 2.3.1.86 | fig|287.6657.peg.3442 | -
dodecanoyl acyl carrier protein malonyl acyl carrier protein C acyltransferase decarboxylating | Dodecanoyl-ACP + Malonyl-acyl-carrierprotein- -> CO2 + 3-oxotetradecanoyl-acp + ACP | cytosol_0 | 2.3.1.179, 2.3.1.180, 2.3.1.41 | ((fig|287.6657.peg.3958 or fig|287.6657.peg.2156) and unknown gene) or fig|287.6657.peg.3613 | -
Acyl carrier protein acetyltransferase | CoA + H+ + hexadecanoyl-acp <-> Palmitoyl-CoA + ACP | cytosol_0 | - | fig|287.6657.peg.2152 or fig|287.6657.peg.303 | -
Malonyl CoA acyl carrier protein S malonyltransferase | H+ + Malonyl-CoA + ACP <-> CoA + Malonyl-acyl-carrierprotein- | cytosol_0 | 2.3.1.39, 2.3.1.85, 2.3.1.86 | fig|287.6657.peg.2152 or fig|287.6657.peg.303 | -
butyryl acyl carrier protein malonyl acyl carrier protein C acyltransferase decarboxylating | Butyryl-ACP + Malonyl-acyl-carrierprotein- -> CO2 + 3-Oxohexanoyl-[acp] + ACP | cytosol_0 | 2.3.1.179, 2.3.1.180, 2.3.1.41 | (unknown gene and (fig|287.6657.peg.3958 or fig|287.6657.peg.2156)) or fig|287.6657.peg.3613 | -
fatty-acyl-ACP hydrolase | H2O + Octanoyl-ACP <-> H+ + octanoate + ACP | cytosol_0 | 3.1.2.-, 3.1.2.14 | fig|287.6657.peg.1487 | -
acetyl-CoA:[acyl-carrier-protein] S-acetyltransferase | Acetyl-CoA + ACP <-> CoA + Acetyl-ACP | cytosol_0 | 2.3.1.179, 2.3.1.180, 2.3.1.38 | unknown gene and (fig|287.6657.peg.2156 or fig|287.6657.peg.3958) | -
Acyl acyl carrier protein malonyl acyl carrier protein C acyltransferase decarboxylating | Malonyl-acyl-carrierprotein- + Acetyl-ACP -> CO2 + Acetoacetyl-ACP + ACP | cytosol_0 | 2.3.1.179, 2.3.1.180, 2.3.1.41 | (unknown gene and (fig|287.6657.peg.2156 or fig|287.6657.peg.3958)) or fig|287.6657.peg.3613 | -
fatty-acyl-ACP hydrolase | H2O + Decanoyl-ACP <-> H+ + Decanoate + ACP | cytosol_0 | 3.1.2.-, 3.1.2.14 | fig|287.6657.peg.1487 | -
hexanoyl acyl carrier protein malonyl acyl carrier protein C acyltransferase decarboxylating | H+ + Hexanoyl-ACP + Malonyl-acyl-carrierprotein- -> CO2 + 3-oxooctanoyl-acp + ACP | cytosol_0 | 2.3.1.179, 2.3.1.180, 2.3.1.41 | (unknown gene and (fig|287.6657.peg.3958 or fig|287.6657.peg.2156)) or fig|287.6657.peg.3613 | -
Decanoyl acyl carrier protein malonyl acyl carrier protein C acyltransferase decarboxylating | Decanoyl-ACP + Malonyl-acyl-carrierprotein- -> CO2 + 3-oxododecanoyl-acp + ACP | cytosol_0 | 2.3.1.179, 2.3.1.180, 2.3.1.41 | ((fig|287.6657.peg.2156 or fig|287.6657.peg.3958) and unknown gene) or fig|287.6657.peg.3613 | -
Tetradecanoyl acyl carrier protein malonyl acyl carrier protein C acyltransferase decarboxylating | Myristoyl-ACP + Malonyl-acyl-carrierprotein- -> CO2 + 3-oxohexadecanoyl-acp + ACP | cytosol_0 | 2.3.1.179, 2.3.1.180, 2.3.1.41 | ((fig|287.6657.peg.2156 or fig|287.6657.peg.3958) and unknown gene) or fig|287.6657.peg.3613 | -
Octanoyl acyl carrier protein malonyl acyl carrier protein C acyltransferase decarboxylating | Octanoyl-ACP + Malonyl-acyl-carrierprotein- -> CO2 + 3-oxodecanoyl-acp + ACP | cytosol_0 | 2.3.1.179, 2.3.1.180, 2.3.1.41 | (unknown gene and (fig|287.6657.peg.3958 or fig|287.6657.peg.2156)) or fig|287.6657.peg.3613 | -
Decanoyl acyl carrier protein malonyl CoA C acyltransferasedecarboxylating oxoacyl and enoyl reducing | NADH + 2 H+ + (2E)-Decenoyl-[acp] -> NAD + Decanoyl-ACP | cytosol_0 | 1.3.1.9, 2.3.1.86 | fig|287.6657.peg.3442 | -
Butyryl acyl carrier protein malonyl CoA C acyltransferasedecarboxylating oxoacyl and enoyl reducing | NADH + 2 H+ + But-2-enoyl-[acyl-carrier protein] -> NAD + Butyryl-ACP | cytosol_0 | 1.3.1.9, 2.3.1.86 | fig|287.6657.peg.3442 | -
rxn07579 | NADH + H+ + (2E)-Octadecenoyl-[acp] <-> NAD + Stearoyl-[acyl-carrier protein] | cytosol_0 | 1.3.1.-, 1.3.1.9 | fig|287.6657.peg.3442 | -
Octanoyl acyl carrier protein malonyl CoA C acyltransferasedecarboxylating oxoacyl and enoyl reducing | NADH + H+ + (2E)-Octenoyl-[acp] -> NAD + Octanoyl-ACP | cytosol_0 | 1.3.1.9, 2.3.1.86 | fig|287.6657.peg.3442 | -
Palmitate:CoA ligase (AMP-forming) | ATP + CoA + Palmitate -> PPi + AMP + H+ + Palmitoyl-CoA | cytosol_0 | 6.2.1.3 | (fig|287.6657.peg.1792 or fig|287.6657.peg.3604 or fig|287.6657.peg.1224 or fig|287.6657.peg.1793 or fig|287.6657.peg.3953) or fig|287.6657.peg.2633 | -
Acetyl-CoA:carbon-dioxide ligase (ADP-forming) | ATP + Acetyl-CoA + H2CO3 <-> ADP + Phosphate + H+ + Malonyl-CoA | cytosol_0 | 6.4.1.2 | (fig|287.6657.peg.3090 or fig|287.6657.peg.599) or fig|287.6657.peg.598 | -
Hexadecanoyl acyl carrier protein malonyl CoA C acyltransferasedecarboxylating oxoacyl and enoyl reducing | NADH + H+ + (2E)-Hexadecenoyl-[acp] -> NAD + hexadecanoyl-acp | cytosol_0 | 1.3.1.9, 2.3.1.86 | fig|287.6657.peg.3442 | -
Tetradecanoyl acyl carrier protein malonyl CoA C acyltransferasedecarboxylating oxoacyl and enoyl reducing | NAD + Myristoyl-ACP <-> NADH + 2 H+ + (2E)-Tetradecenoyl-[acp] | cytosol_0 | 1.3.1.9, 2.3.1.86 | fig|287.6657.peg.3442 | -
(3R)-3-Hydroxypalmitoyl-[acyl-carrier-protein] hydro-lyase | (2E)-Tetradecenoyl-[acp] + H2O -> HMA | cytosol_0 | 2.3.1.85, 2.3.1.86, 4.2.1.59 | unknown gene | -
Hexanoyl acyl carrier protein malonyl CoA C acyltransferasedecarboxylating oxoacyl and enoyl reducing | NADH + H+ + (2E)-Hexenoyl-[acp] -> NAD + Hexanoyl-ACP | cytosol_0 | 1.3.1.9, 2.3.1.86 | fig|287.6657.peg.3442 | -

Subsystem: Fatty acid biosynthesis